One subsystem of AGORA2 Collinsella aerofaciens ATCC 25986, a genome-scale metabolic model of Collinsella aerofaciens ATCC 25986, version 2.01: 4 reactions and 3 genes.

reaction | equation | compartment | EC | gene rule | PMID
D-Fructose 1-Phosphate D-Glyceraldehyde-3-Phosphate-Lyase | D-Fructose 1-phosphate <=> Dihydroxyacetone phosphate + D-Glyceraldehyde | cytosol | 4.1.2.13 | 411903.6.peg.438 | -
Hexokinase (D-Mannose:ATP) | ATP + D-Mannose => ADP + H+ + D-Mannose 6-phosphate | cytosol | 2.7.1.1, 2.7.1.7 | - | -
Mannose-6-Phosphate Isomerase | D-Mannose 6-phosphate <=> D-Fructose 6-phosphate | cytosol | 5.3.1.8 | 411903.6.peg.1760 | -
Hexokinase (D-Fructose:ATP) | ATP + D-Fructose => ADP + D-Fructose 6-phosphate + H+ | cytosol | 2.7.1.1, 2.7.1.4 | 411903.6.peg.1382 | -

Subsystem: Fructose and mannose metabolism